Pathway: Biosynthesis of cofactors - Miniopterus natalensis (Natal long-fingered bat)
KEGG pathway mna01240
Organism: Miniopterus natalensis (Natal long-fingered bat) (Eukaryotes > Animals > Mammals > Chiroptera)
Projected from a reference pathway through KEGG orthologs, so not all of it need apply to this organism.
Class: Pathway map

Heme biosynthesis, animals and fungi, glycine => heme (module M00868, complete in this genome)
1. Glycine => 5-Aminolevulinate. Succinyl-CoA + Glycine <=> 5-Aminolevulinate + CoA + CO2 (R00830, EC 2.3.1.37). Catalysed by 5-aminolevulinate synthase: ALAS1 (107529153), ALAS2 (107543146).
2. 5-Aminolevulinate => Porphobilinogen. 2 5-Aminolevulinate <=> Porphobilinogen + 2 H2O (R00036, EC 4.2.1.24). Catalysed by porphobilinogen synthase: ALAD (107535453).
3. Porphobilinogen => Hydroxymethylbilane. 4 Porphobilinogen + H2O <=> Hydroxymethylbilane + 4 Ammonia (R00084, EC 2.5.1.61). Catalysed by hydroxymethylbilane synthase: HMBS (107533096).
4. Hydroxymethylbilane => Uroporphyrinogen III. Hydroxymethylbilane <=> Uroporphyrinogen III + H2O (R03165, EC 4.2.1.75). Catalysed by uroporphyrinogen-III synthase: UROS (107535153).
5. Uroporphyrinogen III => Coproporphyrinogen III. Uroporphyrinogen III <=> Coproporphyrinogen III + 4 CO2 (R03197, EC 4.1.1.37). Catalysed by uroporphyrinogen decarboxylase: UROD (107526764).
6. Coproporphyrinogen III => Protoporphyrinogen IX. Coproporphyrinogen III + Oxygen <=> Protoporphyrinogen IX + 2 CO2 + 2 H2O (R03220, EC 1.3.3.3). Catalysed by coproporphyrinogen III oxidase: CPOX (107543057).
7. Protoporphyrinogen IX => Protoporphyrin. Protoporphyrinogen IX + 3 Oxygen <=> Protoporphyrin + 3 Hydrogen peroxide (R03222, EC 1.3.3.4). Catalysed by protoporphyrinogen/coproporphyrinogen III oxidase: PPOX (107535115).
8. Protoporphyrin => Heme. Protoporphyrin + Fe2+ <=> Heme + 2 H+ (R00310, EC 4.98.1.1). Catalysed by protoporphyrin/coproporphyrin ferrochelatase: FECH (107545449).

NAD biosynthesis, tryptophan => quinolinate => NAD (module M00912, complete in this genome)
1. L-Tryptophan => L-Formylkynurenine. L-Tryptophan + Oxygen <=> L-Formylkynurenine (R00678, EC 1.13.11.11, 1.13.11.52). Catalysed by tryptophan 2,3-dioxygenase: TDO2 (107527492); indoleamine 2,3-dioxygenase: IDO2 (107523935), IDO1 (107523938).
2. L-Formylkynurenine => L-Kynurenine. L-Formylkynurenine + H2O <=> Formate + L-Kynurenine (R01959, EC 3.5.1.9). Catalysed by arylformamidase: AFMID (107532044).
3. L-Kynurenine => 3-Hydroxy-L-kynurenine. L-Kynurenine + Oxygen + NADPH + H+ <=> 3-Hydroxy-L-kynurenine + NADP+ + H2O (R01960, EC 1.14.13.9). Catalysed by kynurenine 3-monooxygenase: KMO (107524251).
4. 3-Hydroxy-L-kynurenine => 3-Hydroxyanthranilate. 3-Hydroxy-L-kynurenine + H2O <=> 3-Hydroxyanthranilate + L-Alanine (R02668, EC 3.7.1.3). Catalysed by kynureninase: KYNU (107524589).
5. 3-Hydroxyanthranilate => 2-Amino-3-carboxymuconate semialdehyde. 3-Hydroxyanthranilate + Oxygen <=> 2-Amino-3-carboxymuconate semialdehyde (R02665, EC 1.13.11.6). Catalysed by 3-hydroxyanthranilate 3,4-dioxygenase: HAAO (107539756).
6. 2-Amino-3-carboxymuconate semialdehyde => Quinolinate. Quinolinate + H2O <=> 2-Amino-3-carboxymuconate semialdehyde (R04293). Non-enzymatic.
7. Quinolinate => Nicotinate D-ribonucleotide. Nicotinate D-ribonucleotide + Diphosphate + CO2 <=> Quinolinate + 5-Phospho-alpha-D-ribose 1-diphosphate (R03348, EC 2.4.2.19). Catalysed by nicotinate-nucleotide pyrophosphorylase (carboxylating): QPRT (107541483).
8. Nicotinate D-ribonucleotide => Deamino-NAD+. ATP + Nicotinate D-ribonucleotide <=> Diphosphate + Deamino-NAD+ (R03005, EC 2.7.7.1, 2.7.7.18). Catalysed by nicotinamide mononucleotide adenylyltransferase: NMNAT3 (107532618), NMNAT1 (107538416), NMNAT2 (107546259).
9. Deamino-NAD+ => NAD+. ATP + Deamino-NAD+ + L-Glutamine + H2O <=> AMP + Diphosphate + NAD+ + L-Glutamate (R00257, EC 6.3.5.1). Catalysed by NAD+ synthase (glutamine-hydrolysing): NADSYN1 (107540354).

Ubiquinone biosynthesis, eukaryotes, 4-hydroxybenzoate + polyprenyl-PP => ubiquinone (module M00128, complete in this genome)
1. 4-Hydroxybenzoate + all-trans-Polyprenyl diphosphate => 4-Hydroxy-3-polyprenylbenzoate. all-trans-Polyprenyl diphosphate + 4-Hydroxybenzoate <=> 4-Hydroxy-3-polyprenylbenzoate + Diphosphate (R05000, EC 2.5.1.39). Catalysed by 4-hydroxybenzoate polyprenyltransferase: COQ2 (107527100), COQ2 (107537104).
2. 4-Hydroxy-3-polyprenylbenzoate => 3,4-Dihydroxy-5-polyprenylbenzoate. 4-Hydroxy-3-polyprenylbenzoate + 2 Reduced [2Fe-2S] ferredoxin + Oxygen + 2 H+ <=> 3,4-Dihydroxy-5-polyprenylbenzoate + 2 Oxidized [2Fe-2S] ferredoxin + H2O (R08770, EC 1.14.15.45). Catalysed by 4-hydroxy-3-polyprenylbenzoate 5-hydroxylase / 2-methoxy-6-polyprenylphenol 4-hydroxylase: COQ6 (107533483).
3. 3,4-Dihydroxy-5-polyprenylbenzoate => 3-Methoxy-4-hydroxy-5-polyprenylbenzoate. 3,4-Dihydroxy-5-polyprenylbenzoate + S-Adenosyl-L-methionine <=> 3-Methoxy-4-hydroxy-5-polyprenylbenzoate + S-Adenosyl-L-homocysteine (R08771, EC 2.1.1.114). Catalysed by polyprenyldihydroxybenzoate methyltransferase / 3-demethylubiquinol 3-O-methyltransferase: COQ3 (107542777).
4. 3-Methoxy-4-hydroxy-5-polyprenylbenzoate => 2-Polyprenyl-6-methoxyphenol. 3-Methoxy-4-hydroxy-5-polyprenylbenzoate <=> 2-Polyprenyl-6-methoxyphenol + CO2 (R08772, EC 4.1.1.130). Catalysed by 4-hydroxy-3-methoxy-5-polyprenylbenzoate decarboxylase: COQ4 (107536192).
5. 2-Polyprenyl-6-methoxyphenol => 2-Methoxy-6-all-trans-polyprenyl-1,4-benzoquinol. 2-Polyprenyl-6-methoxyphenol + 2 Reduced [2Fe-2S] ferredoxin + Oxygen + 2 H+ <=> 2-Methoxy-6-all-trans-polyprenyl-1,4-benzoquinol + 2 Oxidized [2Fe-2S] ferredoxin + H2O (R13426, EC 1.14.15.46). Catalysed by 4-hydroxy-3-polyprenylbenzoate 5-hydroxylase / 2-methoxy-6-polyprenylphenol 4-hydroxylase: COQ6.
6. 2-Methoxy-6-all-trans-polyprenyl-1,4-benzoquinol => 5-Methoxy-2-methyl-3-(all-trans-polyprenyl)benzene-1,4-diol. S-Adenosyl-L-methionine + 2-Methoxy-6-all-trans-polyprenyl-1,4-benzoquinol <=> S-Adenosyl-L-homocysteine + 5-Methoxy-2-methyl-3-(all-trans-polyprenyl)benzene-1,4-diol (R09737, EC 2.1.1.201). Catalysed by 2-methoxy-6-polyprenyl-1,4-benzoquinol methylase: COQ5 (107528498).
7. 5-Methoxy-2-methyl-3-(all-trans-polyprenyl)benzene-1,4-diol => 2-Polyprenyl-3-methyl-6-methoxy-1,4-benzoquinone. Reaction R13456. No gene is listed for this step.
8. 2-Polyprenyl-3-methyl-6-methoxy-1,4-benzoquinone => 2-Polyprenyl-3-methyl-5-hydroxy-6-methoxy-1,4-benzoquinone. 2-Polyprenyl-3-methyl-6-methoxy-1,4-benzoquinone + NADH + Oxygen <=> 2-Polyprenyl-3-methyl-5-hydroxy-6-methoxy-1,4-benzoquinone + NAD+ + H2O (R13408, EC 1.14.13.253). Catalysed by 3-demethoxyubiquinone 3-hydroxylase (NADH): COQ7 (107524366).
9. 2-Polyprenyl-3-methyl-5-hydroxy-6-methoxy-1,4-benzoquinone => Ubiquinone. 2-Polyprenyl-3-methyl-5-hydroxy-6-methoxy-1,4-benzoquinone + S-Adenosyl-L-methionine <=> Ubiquinone + S-Adenosyl-L-homocysteine (R08781, EC 2.1.1.64). Catalysed by polyprenyldihydroxybenzoate methyltransferase / 3-demethylubiquinol 3-O-methyltransferase: COQ3.

Adenine ribonucleotide biosynthesis, IMP => ADP,ATP (module M00049, complete in this genome)
1. IMP => N6-(1,2-Dicarboxyethyl)-AMP. GTP + IMP + L-Aspartate <=> GDP + Orthophosphate + N6-(1,2-Dicarboxyethyl)-AMP (R01135, EC 6.3.4.4). Catalysed by adenylosuccinate synthase: ADSS2 (107528333), ADSS1 (107542385).
2. N6-(1,2-Dicarboxyethyl)-AMP => AMP. N6-(1,2-Dicarboxyethyl)-AMP <=> Fumarate + AMP (R01083, EC 4.3.2.2). Catalysed by adenylosuccinate lyase: ADSL (107531267).
3. AMP => ADP. ATP + AMP <=> 2 ADP (R00127, EC 2.7.4.3). Catalysed by adenylate kinase: AK8 (107524674), AK7 (107528073), AK4 (107533597), AK1 (107535520), AK5 (107540125), AK2 (107541051); adenylate kinase: AK6 (107537794); adenylate/nucleoside-diphosphate kinase: AK9 (107540727). Alternatively: Nucleoside triphosphate + AMP <=> NDP + ADP (R00333, EC 2.7.4.10). Catalysed by nucleoside-triphosphate--adenylate kinase: AK3 (107538117).
4. ADP => ATP. ATP + NDP <=> ADP + Nucleoside triphosphate (R00331, EC 2.7.4.6). Catalysed by nucleoside-diphosphate kinase: 107527899, NME7 (107529084), NME6 (107529420), NME1 (107529829), NME2 (107529830), NME3 (107533400), NME4 (107545461); adenylate/nucleoside-diphosphate kinase: AK9.

Pyrimidine ribonucleotide biosynthesis, UMP => UDP/UTP,CDP/CTP (module M00052, complete in this genome)
1. UMP <=> UDP. ATP + UMP <=> ADP + UDP (R00158, EC 2.7.4.14). Catalysed by UMP-CMP kinase: CMPK1 (107526744); UMP-CMP kinase 2, mitochondrial: CMPK2 (107526677).
2. UDP <=> UTP. ATP + UDP <=> ADP + UTP (R00156, EC 2.7.4.6). Catalysed by nucleoside-diphosphate kinase: 107527899, NME7, NME6, NME1, NME2, NME3, NME4; adenylate/nucleoside-diphosphate kinase: AK9.
3. UTP => CTP. ATP + UTP + Ammonia <=> ADP + Orthophosphate + CTP (R00571, EC 6.3.4.2). Catalysed by CTP synthase: CTPS1 (107531180), CTPS2 (107535653). Alternatively: ATP + UTP + L-Glutamine + H2O <=> ADP + Orthophosphate + CTP + L-Glutamate (R00573, EC 6.3.4.2). Catalysed by CTP synthase: CTPS1, CTPS2.
4. CTP <=> CDP. ATP + CDP <=> ADP + CTP (R00570, EC 2.7.4.6). Catalysed by nucleoside-diphosphate kinase: 107527899, NME7, NME6, NME1, NME2, NME3, NME4; adenylate/nucleoside-diphosphate kinase: AK9.

C1-unit interconversion, eukaryotes (module M00141, complete in this genome)
1. Tetrahydrofolate => 5,10-Methylenetetrahydrofolate. 5,10-Methylenetetrahydrofolate + Glycine + H2O <=> Tetrahydrofolate + L-Serine (R00945, EC 2.1.2.1). Catalysed by glycine hydroxymethyltransferase: SHMT1 (107524528), SHMT2 (107546144).
2. 5,10-Methylenetetrahydrofolate <=> 5,10-Methenyltetrahydrofolate. 5,10-Methylenetetrahydrofolate + NADP+ <=> 5,10-Methenyltetrahydrofolate + NADPH (R01220, EC 1.5.1.5). Catalysed by methylenetetrahydrofolate dehydrogenase (NADP+) / methenyltetrahydrofolate cyclohydrolase / formyltetrahydrofolate synthetase: MTHFD1 (107545676). Alternatively: 5,10-Methylenetetrahydrofolate + NAD+ <=> 5,10-Methenyltetrahydrofolate + NADH (R01218, EC 1.5.1.15). Catalysed by methylenetetrahydrofolate dehydrogenase(NAD+) / 5,10-methenyltetrahydrofolate cyclohydrolase: MTHFD2 (107529263), MTHFD2L (107534504).
3. 5,10-Methenyltetrahydrofolate <=> 10-Formyltetrahydrofolate. 5,10-Methenyltetrahydrofolate + H2O <=> 10-Formyltetrahydrofolate + H+ (R01655, EC 3.5.4.9). Catalysed by methylenetetrahydrofolate dehydrogenase (NADP+) / methenyltetrahydrofolate cyclohydrolase / formyltetrahydrofolate synthetase: MTHFD1; methylenetetrahydrofolate dehydrogenase(NAD+) / 5,10-methenyltetrahydrofolate cyclohydrolase: MTHFD2, MTHFD2L.
4. 10-Formyltetrahydrofolate => Tetrahydrofolate. Tetrahydrofolate + Formate + ATP <=> ADP + Orthophosphate + 10-Formyltetrahydrofolate (R00943, EC 6.3.4.3). Catalysed by methylenetetrahydrofolate dehydrogenase (NADP+) / methenyltetrahydrofolate cyclohydrolase / formyltetrahydrofolate synthetase: MTHFD1; monofunctional C1-tetrahydrofolate synthase, mitochondrial: MTHFD1L (107535962).

Coenzyme A biosynthesis, pantothenate => CoA (module M00120, complete in this genome)
1. Pantothenate => D-4'-Phosphopantothenate. ATP + Pantothenate <=> ADP + D-4'-Phosphopantothenate (R03018, EC 2.7.1.33). Catalysed by type II pantothenate kinase: PANK2 (107536393), PANK3 (107537879), PANK1 (107543329).
2. D-4'-Phosphopantothenate => (R)-4'-Phosphopantothenoyl-L-cysteine. ATP + D-4'-Phosphopantothenate + L-Cysteine <=> AMP + Diphosphate + (R)-4'-Phosphopantothenoyl-L-cysteine (R04230, EC 6.3.2.51). Catalysed by phosphopantothenate---cysteine ligase (ATP): PPCS (107531163).
3. (R)-4'-Phosphopantothenoyl-L-cysteine => Pantetheine 4'-phosphate. (R)-4'-Phosphopantothenoyl-L-cysteine <=> Pantetheine 4'-phosphate + CO2 (R03269, EC 4.1.1.36). Catalysed by phosphopantothenoylcysteine decarboxylase: PPCDC (107535183).
4. Pantetheine 4'-phosphate => Dephospho-CoA. ATP + Pantetheine 4'-phosphate <=> Diphosphate + Dephospho-CoA (R03035, EC 2.7.7.3). Catalysed by phosphopantetheine adenylyltransferase / dephospho-CoA kinase: COASY (107528867).
5. Dephospho-CoA => CoA. ATP + Dephospho-CoA <=> ADP + CoA (R00130, EC 2.7.1.24). Catalysed by phosphopantetheine adenylyltransferase / dephospho-CoA kinase: COASY.

Molybdenum cofactor biosynthesis, GTP => molybdenum cofactor (module M00880, complete in this genome)
1. GTP => (8S)-3',8-Cyclo-7,8-dihydroguanosine 5'-triphosphate. GTP + S-Adenosyl-L-methionine + Reduced acceptor <=> (8S)-3',8-Cyclo-7,8-dihydroguanosine 5'-triphosphate + 5'-Deoxyadenosine + L-Methionine + Acceptor (R09394, EC 4.1.99.22). Catalysed by GTP 3',8-cyclase / cyclic pyranopterin monophosphate synthase: MOCS1 (107545554).
2. (8S)-3',8-Cyclo-7,8-dihydroguanosine 5'-triphosphate => Precursor Z. (8S)-3',8-Cyclo-7,8-dihydroguanosine 5'-triphosphate + H2O <=> Precursor Z + Diphosphate (R11372, EC 4.6.1.17). Catalysed by GTP 3',8-cyclase / cyclic pyranopterin monophosphate synthase: MOCS1.
3. Precursor Z => Molybdopterin. Precursor Z + 2 Thiocarboxy-[sulfur-carrier protein] <=> Molybdopterin + 2 Sulfur-carrier protein (R09395, EC 2.8.1.12). Catalysed by molybdopterin synthase catalytic subunit: MOCS2 (107527141).
4. Molybdopterin => Adenylated molybdopterin. ATP + Molybdopterin <=> Diphosphate + Adenylated molybdopterin (R09726, EC 2.7.7.75). Catalysed by gephyrin: GPHN (107545669).
5. Adenylated molybdopterin => Molybdoenzyme molybdenum cofactor. Adenylated molybdopterin + Molybdate <=> Molybdoenzyme molybdenum cofactor + AMP + H2O (R09735, EC 2.10.1.1). Catalysed by gephyrin: GPHN.

Lipoic acid biosynthesis, animals and bacteria, octanoyl-ACP => dihydrolipoyl-H => dihydrolipoyl-E2 (module M00883, complete in this genome)
1. Octanoyl-[acp] => [Glycine cleavage system H]-N6-octanoyl-L-lysine. Octanoyl-[acp] + Glycine cleavage system H <=> [Glycine cleavage system H]-N6-octanoyl-L-lysine + Acyl-carrier protein (R12428, EC 2.3.1.181). Catalysed by lipoyl(octanoyl) transferase 2: LIPT2 (107533652).
2. [Glycine cleavage system H]-N6-octanoyl-L-lysine => Dihydrolipoylprotein. [Glycine cleavage system H]-N6-octanoyl-L-lysine + [Fe-S] cluster scaffold protein carrying a [4Fe-4S]2+ cluster + 2 S-Adenosyl-L-methionine + 2 Reduced [2Fe-2S] ferredoxin + 8 H+ <=> Dihydrolipoylprotein + [Fe-S] cluster scaffold protein + 2 Hydrogen sulfide + 4 Fe2+ + 2 L-Methionine + 2 5'-Deoxyadenosine + 2 Oxidized [2Fe-2S] ferredoxin (R12424, EC 2.8.1.8). Catalysed by lipoyl synthase: LIAS (107532234).
3. Dihydrolipoylprotein => Enzyme N6-(dihydrolipoyl)lysine. Dihydrolipoylprotein + Lipoyl-carrier protein E2 <=> Glycine cleavage system H + Enzyme N6-(dihydrolipoyl)lysine (R12432, EC 2.3.1.204). Catalysed by lipoyltransferase 1: LIPT1 (107543713).

Glutathione biosynthesis, glutamate => glutathione (module M00118, complete in this genome)
1. L-Glutamate => gamma-L-Glutamyl-L-cysteine. ATP + L-Glutamate + L-Cysteine <=> ADP + Orthophosphate + gamma-L-Glutamyl-L-cysteine (R00894, EC 6.3.2.2). Catalysed by glutamate---cysteine ligase catalytic subunit: GCLC (107525816); glutamate---cysteine ligase regulatory subunit: GCLM (107525121).
2. gamma-L-Glutamyl-L-cysteine => Glutathione. ATP + gamma-L-Glutamyl-L-cysteine + Glycine <=> ADP + Orthophosphate + Glutathione (R00497, EC 6.3.2.3). Catalysed by glutathione synthase: GSS (107537203).

Ascorbate biosynthesis, animals, glucose-1P => ascorbate (module M00129, partly present)
1. D-Glucose 1-phosphate => UDP-glucose. UTP + D-Glucose 1-phosphate <=> Diphosphate + UDP-glucose (R00289, EC 2.7.7.9). Catalysed by UTP--glucose-1-phosphate uridylyltransferase: UGP2 (107545967).
2. UDP-glucose => UDP-glucuronate. UDP-glucose + H2O + 2 NAD+ <=> UDP-glucuronate + 2 NADH + 2 H+ (R00286, EC 1.1.1.22). Catalysed by UDPglucose 6-dehydrogenase: UGDH (107532240).
3. UDP-glucuronate => beta-D-Glucuronoside. UDP-glucuronate + ROH <=> UDP + beta-D-Glucuronoside (R01383, EC 2.4.1.17). Catalysed by glucuronosyltransferase: 107526767, 107530731, 107530733, 107541922, UGT2A2 (107541929), 107541931, 107545721, 107545856.
4. beta-D-Glucuronoside => D-Glucuronate. H2O + beta-D-Glucuronoside <=> D-Glucuronate + Alcohol (R01478, EC 3.2.1.31). Catalysed by beta-glucuronidase: GUSB (107524379).
5. D-Glucuronate => L-Gulonate. L-Gulonate + NADP+ <=> D-Glucuronate + NADPH + H+ (R01481, EC 1.1.1.2). Catalysed by alcohol dehydrogenase (NADP+): AKR1A1 (107526721).
6. L-Gulonate => L-Gulono-1,4-lactone. L-Gulono-1,4-lactone + H2O <=> L-Gulonate (R02933, EC 3.1.1.17). Catalysed by gluconolactonase: RGN (107541441).
7. L-Gulono-1,4-lactone => Ascorbate. Reaction R03184 then R00647 or R10053. No gene is listed for this step.

De novo pyrimidine biosynthesis, glutamine (+ PRPP) => UMP (module M00051, partly present)
1. L-Glutamine => Carbamoyl phosphate. 2 ATP + L-Glutamine + HCO3- + H2O <=> 2 ADP + Orthophosphate + L-Glutamate + Carbamoyl phosphate (R00575, EC 6.3.5.5). Catalysed by carbamoyl-phosphate synthase / aspartate carbamoyltransferase / dihydroorotase: CAD (107534438).
2. Carbamoyl phosphate => N-Carbamoyl-L-aspartate. Carbamoyl phosphate + L-Aspartate <=> Orthophosphate + N-Carbamoyl-L-aspartate (R01397, EC 2.1.3.2). Catalysed by carbamoyl-phosphate synthase / aspartate carbamoyltransferase / dihydroorotase: CAD.
3. N-Carbamoyl-L-aspartate => (S)-Dihydroorotate. (S)-Dihydroorotate + H2O <=> N-Carbamoyl-L-aspartate (R01993, EC 3.5.2.3). Catalysed by carbamoyl-phosphate synthase / aspartate carbamoyltransferase / dihydroorotase: CAD.
4. (S)-Dihydroorotate => Orotate. (S)-Dihydroorotate + Quinone <=> Orotate + Hydroquinone (R01868, EC 1.3.5.2). Catalysed by dihydroorotate dehydrogenase: DHODH (107524171).
5. Orotate + 5-Phospho-alpha-D-ribose 1-diphosphate => Orotidine 5'-phosphate. Orotidine 5'-phosphate + Diphosphate <=> Orotate + 5-Phospho-alpha-D-ribose 1-diphosphate (R01870, EC 2.4.2.10). Catalysed by uridine monophosphate synthetase: UMPS (107527248).
6. Orotidine 5'-phosphate => UMP. Orotidine 5'-phosphate <=> UMP + CO2 (R00965, EC 4.1.1.23). Catalysed by uridine monophosphate synthetase: UMPS.

Heme biosynthesis, bacteria, glutamyl-tRNA => coproporphyrin III => heme (module M00926, partly present)
1. L-Glutamyl-tRNA(Glu) => (S)-4-Amino-5-oxopentanoate. Reaction R04109. No gene is listed for this step.
2. (S)-4-Amino-5-oxopentanoate => 5-Aminolevulinate. Reaction R02272. No gene is listed for this step.
3. 5-Aminolevulinate => Porphobilinogen. Reaction R00036 (ALAD), as in step 2 of module M00868.
4. Porphobilinogen => Hydroxymethylbilane. Reaction R00084 (HMBS), as in step 3 of module M00868.
5. Hydroxymethylbilane => Uroporphyrinogen III. Reaction R03165 (UROS), as in step 4 of module M00868.
6. Uroporphyrinogen III => Coproporphyrinogen III. Reaction R03197 (UROD), as in step 5 of module M00868.
7. Coproporphyrinogen III => Coproporphyrin III. Coproporphyrinogen III + 3 Oxygen <=> Coproporphyrin III + 3 Hydrogen peroxide (R04178, EC 1.3.3.15). Catalysed by protoporphyrinogen/coproporphyrinogen III oxidase: PPOX.
8. Coproporphyrin III => Fe-coproporphyrin III. Fe-coproporphyrin III + 2 H+ <=> Coproporphyrin III + Fe2+ (R11329, EC 4.99.1.9). Catalysed by protoporphyrin/coproporphyrin ferrochelatase: FECH.
9. Fe-coproporphyrin III => Heme. Reaction R11522. No gene is listed for this step.

NAD biosynthesis, aspartate => quinolinate => NAD (module M00115, partly present)
1. L-Aspartate => Iminoaspartate. L-Aspartate + NAD+ <=> Iminoaspartate + NADH + H+ (R07410, EC 1.4.1.21). Catalysed by aspartate dehydrogenase: ASPDH (107531836). Alternatively: L-Aspartate + NADP+ <=> Iminoaspartate + NADPH + H+ (R07407, EC 1.4.1.21). Catalysed by aspartate dehydrogenase: ASPDH.
2. Iminoaspartate => Quinolinate. Reaction R04292. No gene is listed for this step.
3. Quinolinate => Nicotinate D-ribonucleotide. Reaction R03348 (QPRT), as in step 7 of module M00912.
4. Nicotinate D-ribonucleotide => Deamino-NAD+. Reaction R03005 (NMNAT3, NMNAT1, NMNAT2), as in step 8 of module M00912.
5. Deamino-NAD+ => NAD+. Reaction R00257 (NADSYN1), as in step 9 of module M00912.

Lipoic acid biosynthesis, plants and bacteria, octanoyl-ACP => dihydrolipoyl-E2/H (module M00881, partly present)
1. Octanoyl-[acp] => [Lipoyl-carrier protein E2]-N6-octanoyl-L-lysine. Octanoyl-[acp] + Lipoyl-carrier protein E2 <=> [Lipoyl-carrier protein E2]-N6-octanoyl-L-lysine + Acyl-carrier protein (R12427, EC 2.3.1.181). Catalysed by lipoyltransferase 1: LIPT1.
2. [Lipoyl-carrier protein E2]-N6-octanoyl-L-lysine => Enzyme N6-(dihydrolipoyl)lysine. [Lipoyl-carrier protein E2]-N6-octanoyl-L-lysine + [Fe-S] cluster scaffold protein carrying a [4Fe-4S]2+ cluster + 2 S-Adenosyl-L-methionine + 2 Reduced [2Fe-2S] ferredoxin + 8 H+ <=> Enzyme N6-(dihydrolipoyl)lysine + [Fe-S] cluster scaffold protein + 2 Hydrogen sulfide + 4 Fe2+ + 2 L-Methionine + 2 5'-Deoxyadenosine + 2 Oxidized [2Fe-2S] ferredoxin (R12423, EC 2.8.1.8). Catalysed by lipoyl synthase: LIAS.
3. From the substrate of step 1: Octanoyl-[acp] => [Glycine cleavage system H]-N6-octanoyl-L-lysine. Reaction R12428 (LIPT2), as in step 1 of module M00883.
4. [Glycine cleavage system H]-N6-octanoyl-L-lysine => Dihydrolipoylprotein. Reaction R12424 (LIAS), as in step 2 of module M00883.

Further reactions
  L-Glutamate => L-Glutamyl-tRNA(Glu). tRNA(Glu) + L-Glutamate + ATP <=> L-Glutamyl-tRNA(Glu) + Diphosphate + AMP (R05578, EC 6.1.1.17). Catalysed by glutamyl-tRNA synthetase: EARS2 (107544771); bifunctional glutamyl/prolyl-tRNA synthetase: EPRS1 (107543627).
  Malonyl-[acp] methyl ester => 3-Ketoglutaryl-[acp] methyl ester. Malonyl-[acp] methyl ester + Malonyl-[acyl-carrier protein] <=> 3-Ketoglutaryl-[acp] methyl ester + CO2 + Acyl-carrier protein (R10115, EC 2.3.1.179). Catalysed by 3-oxoacyl-[acyl-carrier-protein] synthase II: OXSM (107526425).
  Glutaryl-[acp] methyl ester => 3-Ketopimeloyl-[acp] methyl ester. Glutaryl-[acp] methyl ester + Malonyl-[acyl-carrier protein] <=> 3-Ketopimeloyl-[acp] methyl ester + CO2 + Acyl-carrier protein (R10119, EC 2.3.1.179). Catalysed by 3-oxoacyl-[acyl-carrier-protein] synthase II: OXSM.
  Riboflavin => FMN. ATP + Riboflavin <=> ADP + FMN (R00549, EC 2.7.1.26). Catalysed by riboflavin kinase: RFK (107545032).
  FMN => FAD. ATP + FMN <=> Diphosphate + FAD (R00161, EC 2.7.7.2). Catalysed by FAD synthetase: FLAD1 (107543751).
  5-Methoxy-2-methyl-3-(all-trans-polyprenyl)benzene-1,4-diol => 3-Demethylubiquinol. 5-Methoxy-2-methyl-3-(all-trans-polyprenyl)benzene-1,4-diol + Reduced acceptor + Oxygen <=> 3-Demethylubiquinol + Acceptor + H2O (R12067, EC 1.14.99.60). Catalysed by 3-demethoxyubiquinol 3-hydroxylase: COQ7.
  Cob(II)yrinate a,c diamide => Adenosyl cobyrinate a,c diamide. 2 ATP + 2 Cob(II)yrinate a,c diamide + [Reduced NADPH---hemoprotein reductase] <=> 2 Triphosphate + 2 Adenosyl cobyrinate a,c diamide + [Oxidized NADPH---hemoprotein reductase] (R12184, EC 2.5.1.17). Catalysed by cob(I)alamin adenosyltransferase: MMAB (107533885).
  D-Fructose 6-phosphate => D-Mannose 6-phosphate. D-Mannose 6-phosphate <=> D-Fructose 6-phosphate (R00772, EC 5.3.1.8). Catalysed by mannose-6-phosphate isomerase: MPI (107535176).
  D-Mannose 6-phosphate <=> D-Mannose 1-phosphate (R01818, EC 5.4.2.8). Catalysed by phosphomannomutase: PMM2 (107526813), PMM1 (107534977).
  D-Mannose 1-phosphate => GDP-mannose. GTP + D-Mannose 1-phosphate <=> Diphosphate + GDP-mannose (R00885, EC 2.7.7.13). Catalysed by mannose-1-phosphate guanylyltransferase: GMPPA (107524857), GMPPB (107529457).
  Dihydropteroate => Dihydrofolate. ATP + Dihydropteroate + L-Glutamate <=> ADP + Orthophosphate + Dihydrofolate (R02237, EC 6.3.2.17). Catalysed by folylpolyglutamate synthase: FPGS (107535517).
  Dihydrofolate <=> Tetrahydrofolate. Tetrahydrofolate + NAD+ <=> Dihydrofolate + NADH + H+ (R00936, EC 1.5.1.3). Catalysed by dihydrofolate reductase: DHFR (107535063), 107543707.
  Dihydrofolate <=> Tetrahydrofolate. Tetrahydrofolate + NADP+ <=> Dihydrofolate + NADPH + H+ (R00939, EC 1.5.1.3). Catalysed by dihydrofolate reductase: DHFR, 107543707.
  2-Oxo-3-hydroxy-4-phosphobutanoate <=> O-Phospho-4-hydroxy-L-threonine. O-Phospho-4-hydroxy-L-threonine + 2-Oxoglutarate <=> 2-Oxo-3-hydroxy-4-phosphobutanoate + L-Glutamate (R05085, EC 2.6.1.52). Catalysed by phosphoserine aminotransferase: PSAT1 (107545028).
  Pyridoxine phosphate => Pyridoxal phosphate. Pyridoxine phosphate + Oxygen <=> Hydrogen peroxide + Pyridoxal phosphate (R00278, EC 1.4.3.5). Catalysed by pyridoxamine 5'-phosphate oxidase: PNPO (107528982).
  Thiamin monophosphate => Thiamine. Thiamin monophosphate + H2O <=> Thiamine + Orthophosphate (R02135, EC 3.1.3.1). Catalysed by alkaline phosphatase: ALPI (107530722), ALPL (107538351).
  Thiamine => Thiamin diphosphate. ATP + Thiamine <=> AMP + Thiamin diphosphate (R00619, EC 2.7.6.2). Catalysed by thiamine pyrophosphokinase: TPK1 (107523797).
  L-Valine <=> 3-Methyl-2-oxobutanoic acid. L-Valine + 2-Oxoglutarate <=> 3-Methyl-2-oxobutanoic acid + L-Glutamate (R01214, EC 2.6.1.42). Catalysed by branched-chain amino acid aminotransferase: BCAT1 (107525263), BCAT2 (107531850).
  3-Aminopropanal => beta-Alanine. 3-Aminopropanal + NAD+ + H2O <=> beta-Alanine + NADH + H+ (R00904, EC 1.2.1.3). Catalysed by aldehyde dehydrogenase (NAD+): ALDH3A2 (107524515), ALDH2 (107529610), ALDH16A1 (107531887), ALDH1B1 (107544877).
  7,8-Dihydroneopterin 3'-triphosphate => 7,8-Dihydroneopterin. 7,8-Dihydroneopterin 3'-triphosphate + 3 H2O <=> 7,8-Dihydroneopterin + 3 Orthophosphate (R04620, EC 3.1.3.1). Catalysed by alkaline phosphatase: ALPI, ALPL.
  Phylloquinol => Vitamin K1 epoxide. Gla protein + Vitamin K1 epoxide + H2O <=> Gla protein precursor + Phylloquinol + CO2 + Oxygen (R05144, EC 4.1.1.90). Catalysed by vitamin K-dependent gamma-carboxylase: GGCX (107528662).
  Vitamin K1 epoxide => Phylloquinone. Phylloquinone + Oxidized dithiothreitol + H2O <=> Vitamin K1 epoxide + Dithiothreitol (R03511, EC 1.17.4.4). Catalysed by vitamin-K-epoxide reductase (warfarin-sensitive): VKORC1L1 (107524390), VKORC1 (107540826).
  Phylloquinone => Phylloquinol. Phylloquinone + NADH + H+ <=> Phylloquinol + NAD+ (R03816, EC 1.6.5.2). Catalysed by NAD(P)H dehydrogenase (quinone): NQO1 (107527912).
  Heme => Heme O. Heme + H2O + trans,trans-Farnesyl diphosphate <=> Heme O + Diphosphate (R07411, EC 2.5.1.141). Catalysed by heme o synthase: COX10 (107544556).
  Heme O => Heme A. Heme O + H2O + 2 Acceptor <=> Heme A + 2 Reduced acceptor (R07412, EC 1.17.99.9). Catalysed by heme a synthase: COX15 (107542615).
  GTP => 7,8-Dihydroneopterin 3'-triphosphate. GTP + H2O <=> 7,8-Dihydroneopterin 3'-triphosphate + Formate (R00424, EC 3.5.4.16). Catalysed by GTP cyclohydrolase IA: GCH1 (107525884).
  7,8-Dihydroneopterin 3'-triphosphate => 6-Pyruvoyltetrahydropterin. 7,8-Dihydroneopterin 3'-triphosphate <=> 6-Pyruvoyltetrahydropterin + Triphosphate (R04286, EC 4.2.3.12). Catalysed by 6-pyruvoyltetrahydropterin/6-carboxytetrahydropterin synthase: PTS (107531316).
  6-Pyruvoyltetrahydropterin => Tetrahydrobiopterin. Tetrahydrobiopterin + 2 NADP+ <=> 6-Pyruvoyltetrahydropterin + 2 NADPH + 2 H+ (R08208, EC 1.1.1.153). Catalysed by sepiapterin reductase: SPR (107529231).
  Menaquinol => 2,3-Epoxymenaquinone. 2,3-Epoxymenaquinone + Gla protein + H2O <=> Menaquinol + Gla protein precursor + CO2 + Oxygen (R09991, EC 4.1.1.90). Catalysed by vitamin K-dependent gamma-carboxylase: GGCX.
  2,3-Epoxymenaquinone => Menaquinone. 2,3-Epoxymenaquinone + Dithiothreitol <=> Menaquinone + Oxidized dithiothreitol + H2O (R09992, EC 1.17.4.4). Catalysed by vitamin-K-epoxide reductase (warfarin-sensitive): VKORC1L1, VKORC1.
  Menaquinone => Menaquinol. Menaquinone + H+ + NADH <=> Menaquinol + NAD+ (R02964, EC 1.6.5.2). Catalysed by NAD(P)H dehydrogenase (quinone): NQO1.
  NAD+ => NADP+. ATP + NAD+ <=> ADP + NADP+ (R00104, EC 2.7.1.23). Catalysed by NAD+ kinase: NADK (107540163), NADK2 (107546239).
  Dihydrofolate <=> Folate. Dihydrofolate + NAD+ <=> Folate + NADH + H+ (R02235, EC 1.5.1.3). Catalysed by dihydrofolate reductase: DHFR, 107543707.
  Folate => Tetrahydrofolate. Tetrahydrofolate + 2 NAD+ <=> Folate + 2 NADH + 2 H+ (R00937, EC 1.5.1.3). Catalysed by dihydrofolate reductase: DHFR, 107543707.
  Tetrahydrofolate <=> THF-L-glutamate. ATP + Tetrahydrofolate + L-Glutamate <=> ADP + Orthophosphate + THF-L-glutamate (R00942, EC 6.3.2.17). Catalysed by folylpolyglutamate synthase: FPGS.
  Folate => Tetrahydrofolate. Tetrahydrofolate + 2 NADP+ <=> Folate + 2 NADPH + 2 H+ (R00940, EC 1.5.1.3). Catalysed by dihydrofolate reductase: DHFR, 107543707.
  Dihydrofolate <=> Folate. Dihydrofolate + NADP+ <=> Folate + NADPH + H+ (R02236, EC 1.5.1.3). Catalysed by dihydrofolate reductase: DHFR, 107543707.
  Enzyme N6-(dihydrolipoyl)lysine <=> Enzyme N6-(lipoyl)lysine. Enzyme N6-(dihydrolipoyl)lysine + NAD+ <=> Enzyme N6-(lipoyl)lysine + NADH + H+ (R07618, EC 1.8.1.4). Catalysed by dihydrolipoyl dehydrogenase: DLD (107526619).
  beta-Carotene => Retinal. beta-Carotene + Oxygen <=> 2 Retinal (R00032, EC 1.13.11.63). Catalysed by beta-carotene 15,15'-dioxygenase: BCO1 (107525354).
  Pyridoxal <=> Pyridoxal phosphate. Pyridoxal phosphate + H2O <=> Pyridoxal + Orthophosphate (R00173, EC 3.1.3.74). Catalysed by pyridoxal phosphatase: PDXP (107545076); pyridoxal phosphate phosphatase PHOSPHO2: PHOSPHO2 (107528593).
  Pyridoxal <=> Pyridoxal phosphate. ATP + Pyridoxal <=> ADP + Pyridoxal phosphate (R00174, EC 2.7.1.35). Catalysed by pyridoxine kinase: PDXK (107541248).
  L-Methionine => S-Adenosyl-L-methionine. Orthophosphate + Diphosphate + S-Adenosyl-L-methionine <=> ATP + L-Methionine + H2O (R00177, EC 2.5.1.6). Catalysed by S-adenosylmethionine synthetase: MAT1A (107523851), MAT2A (107528661), MAT2B (107537886).
  Nicotinate => Nicotinate D-ribonucleotide. Nicotinate D-ribonucleotide + Diphosphate + ADP + Orthophosphate <=> Nicotinate + 5-Phospho-alpha-D-ribose 1-diphosphate + ATP + H2O + H+ (R01724, EC 6.3.4.21). Catalysed by nicotinate phosphoribosyltransferase: NAPRT (107544217).
  Cob(I)alamin => Cobamide coenzyme. ATP + Cob(I)alamin <=> Triphosphate + Cobamide coenzyme (R01492, EC 2.5.1.17). Catalysed by cob(I)alamin adenosyltransferase: MMAB.
  Pyridoxine <=> Pyridoxine phosphate. ATP + Pyridoxine <=> ADP + Pyridoxine phosphate (R01909, EC 2.7.1.35). Catalysed by pyridoxine kinase: PDXK.
  Pyridoxine <=> Pyridoxine phosphate. Pyridoxine + Orthophosphate <=> Pyridoxine phosphate + H2O (R01911, EC 3.1.3.74). Catalysed by pyridoxal phosphatase: PDXP; pyridoxal phosphate phosphatase PHOSPHO2: PHOSPHO2.
  Retinol <=> Retinal. Retinol + NAD+ <=> Retinal + NADH + H+ (R02124, EC 1.1.1.105). Catalysed by all-trans-retinol dehydrogenase (NAD+): SDR16C5 (107533137).
  3-(4-Hydroxyphenyl)pyruvate => Homogentisate. 3-(4-Hydroxyphenyl)pyruvate + Oxygen <=> Homogentisate + CO2 (R02521, EC 1.13.11.27). Catalysed by 4-hydroxyphenylpyruvate dioxygenase: HPD (107541846).
  L-Cysteine => [Enzyme]-S-sulfanylcysteine. [Enzyme]-cysteine + L-Cysteine <=> [Enzyme]-S-sulfanylcysteine + L-Alanine (R07460, EC 2.8.1.7). Catalysed by cysteine desulfurase: NFS1 (107537197).
  Retinol <=> Retinal. Retinol + NADP+ <=> Retinal + NADPH + H+ (R08379, EC 1.1.1.300). Catalysed by short-chain dehydrogenase/reductase 3: DHRS3 (107531562); retinol dehydrogenase 11: RDH11 (107545709); retinol dehydrogenase 12: RDH12 (107545710); retinol dehydrogenase 13: RDH13 (107541313).
  7,8-Dihydrobiopterin => Tetrahydrobiopterin. Tetrahydrobiopterin + NADP+ <=> 7,8-Dihydrobiopterin + NADPH + H+ (R11765, EC 1.5.1.3). Catalysed by dihydrofolate reductase: DHFR, 107543707.
  THF-polyglutamate <=> THF-polyglutamate. ATP + THF-polyglutamate(n) + L-Glutamate <=> ADP + Orthophosphate + THF-polyglutamate(n+1) (R04241, EC 6.3.2.17). Catalysed by folylpolyglutamate synthase: FPGS.
  THF-polyglutamate => Tetrahydrofolate. THF-polyglutamate + (n-1) H2O <=> Tetrahydrofolate + (n-1) L-Glutamate (R04242, EC 3.4.19.9). Catalysed by gamma-glutamyl hydrolase: GGH (107526439).

Modules complete in this genome
  Ubiquinone biosynthesis, eukaryotes, 4-hydroxybenzoate + polyprenyl-PP => ubiquinone (M00128)
  Adenine ribonucleotide biosynthesis, IMP => ADP,ATP (M00049)
  Pyrimidine ribonucleotide biosynthesis, UMP => UDP/UTP,CDP/CTP (M00052)
  C1-unit interconversion, eukaryotes (M00141)
  Glutathione biosynthesis, glutamate => glutathione (M00118)
  Coenzyme A biosynthesis, pantothenate => CoA (M00120)
  Heme biosynthesis, animals and fungi, glycine => heme (M00868)
  Tetrahydrobiopterin biosynthesis, GTP => BH4 (M00842)
  Lipoic acid biosynthesis, eukaryotes, octanoyl-ACP => dihydrolipoyl-H (M00882)
  Lipoic acid biosynthesis, animals and bacteria, octanoyl-ACP => dihydrolipoyl-H => dihydrolipoyl-E2 (M00883)
  Molybdenum cofactor biosynthesis, GTP => molybdenum cofactor (M00880)
  NAD biosynthesis, tryptophan => quinolinate => NAD (M00912)
